One subsystem of GCA_014131695.1 (dienerlab/2026_strain_course), a genome-scale metabolic model of an organism or community that the file does not name: 3 reactions and 1 gene.

- 2 S-Adenosyl-L-methionine + UroporphyrinogenIII <=> H+ + 2 S-Adenosyl-homocysteine + Precorrin 2 in the cytosol. S-Adenosyl-L-methionine:uroporphyrin-III C-methyltransferase (EC 2.1.1.107), encoded by CP036346_1_174.
- S-Adenosyl-L-methionine + UroporphyrinogenIII <=> H+ + S-Adenosyl-homocysteine + Precorrin 1 in the cytosol. S-adenosyl-L-methionine:uroporphyrinogen-III C-methyltransferase (EC 2.1.1.107), encoded by CP036346_1_174.
- S-Adenosyl-L-methionine + Precorrin 1 <=> S-Adenosyl-homocysteine + Precorrin 2 in the cytosol. S-adenosyl-L-methionine:precorrin-1 C-methyltransferase (EC 2.1.1.107), encoded by CP036346_1_174.

Subsystem: cob(II)yrinate a,c-diamide biosynthesis II (late cobalt incorporation)